Valine, leucine and isoleucine biosynthesis in Shewanella sediminis HAW-EB3
Subsystem of KBase model GCF_000018025.1, a genome-scale metabolic model of Shewanella sediminis HAW-EB3. It holds 10 reactions and 8 genes.
The model file names no subsystems; reactions are grouped by the subsystem or pathway that their identifiers have in BiGG, VMH, KEGG or MetaCyc, so a group may be only a fragment of its pathway.

1. (S)-2-Aceto-2-hydroxybutanoate:NADP+ oxidoreductase (isomerizing) (rxn03436_c0), EC 1.1.1.86, 5.4.99.3
   2-Aceto-2-hydroxybutanoate ⇌ (R)-3-Hydroxy-3-methyl-2-oxopentanoate  (cytosol)
   Genes: SSED_RS21730

2. (R)-2,3-Dihydroxy-3-methylpentanoate:NADP+ oxidoreductase (isomerizing) (rxn03435_c0), EC 1.1.1.86
   NADP + 2,3-Dihydroxy-3-methylvalerate ⇌ NADPH + H+ + (R)-3-Hydroxy-3-methyl-2-oxopentanoate  (cytosol)
   Genes: SSED_RS21730

3. L-Valine:pyruvate aminotransferase (rxn00904_c0), EC 2.6.1.66
   Pyruvate + L-Valine ⇌ L-Alanine + 3-Methyl-2-oxobutanoate  (cytosol)
   Genes: SSED_RS08225

4. acetyl-CoA:3-methyl-2-oxobutanoate C-acetyltransferase (thioester-hydrolysing, carboxymethyl-forming) (rxn00902_c0), EC 2.3.3.13, 4.1.3.12
   H2O + Acetyl-CoA + 3-Methyl-2-oxobutanoate → CoA + H+ + 2-Isopropylmalate  (cytosol)
   Genes: SSED_RS02020

5. 2-Isopropylmalate hydro-lyase (rxn02789_c0), EC 4.2.1.33
   2-Isopropylmalate ⇌ H2O + 2-Isopropylmaleate  (cytosol)
   Genes: SSED_RS02035 or SSED_RS02030 or (SSED_RS02030 and SSED_RS02035)

6. 3-Isopropylmalate hydro-lyase (rxn02811_c0), EC 4.2.1.33
   3-Isopropylmalate ⇌ H2O + 2-Isopropylmaleate  (cytosol)
   Genes: SSED_RS02035 or SSED_RS02030 or (SSED_RS02030 and SSED_RS02035)

7. 3-Isopropylmalate:NAD+ oxidoreductase (rxn03062_c0), EC 1.1.1.85
   NAD + 3-Isopropylmalate ⇌ NADH + H+ + 2-isopropyl-3-oxosuccinate  (cytosol)
   Genes: SSED_RS02025

8. L-Isoleucine:NAD+ oxidoreductase(deaminating) (rxn01573_c0), EC 1.4.1.9
   H2O + NAD + L-Isoleucine ⇌ NADH + NH3 + H+ + 3MOP  (cytosol)
   Genes: SSED_RS09770

9. (R)-2,3-Dihydroxy-3-methylpentanoate hydro-lyase (rxn03437_c0), EC 4.2.1.9
   2,3-Dihydroxy-3-methylvalerate → H2O + 3MOP  (cytosol)
   Genes: SSED_RS21710

10. (R)-2,3-Dihydroxy-3-methylbutanoate:NADP+ oxidoreductase (isomerizing) (rxn03068_c0), EC 1.1.1.86
   NADP + 2,3-Dihydroxy-isovalerate ⇌ NADPH + H+ + 2-Oxo-3-hydroxyisovalerate  (cytosol)
   Genes: SSED_RS21730

Genes: SSED_RS02020, SSED_RS21730, SSED_RS08225, SSED_RS02035, SSED_RS02030, SSED_RS02025, SSED_RS09770, SSED_RS21710